Mannan Metabolism in Novosphingobium aromaticivorans DSM 12444
Subsystem of EMBL GEMs Novosphingobium aromaticivorans DSM 12444, a genome-scale metabolic model of Novosphingobium aromaticivorans DSM 12444. It holds 3 reactions and 1 gene.
The model file names no subsystems; reactions are grouped by the subsystem or pathway that their identifiers have in BiGG, VMH, KEGG or MetaCyc, so a group may be only a fragment of its pathway.

1. Mannase
   H2O + Mannotetraose → D-Mannose + Mannotriose (beta-1,4)  (cytosol)
   Genes: WP_049759527.1

2. Mannase
   H2O + Mannotriose (beta-1,4) → D-Mannose + Mannobiose (beta-1,4)  (cytosol)
   Genes: WP_049759527.1

3. Mannase
   H2O + Mannobiose (beta-1,4) → 2 D-Mannose  (cytosol)
   Genes: WP_049759527.1